Path2Models BMID000000141938: Cysteine and methionine metabolism
Organism: Parvibaculum lavamentivorans (strain DS-1 / DSM 13023 / NCIMB 13966)
42 reactions and 49 genes.
The model assigns no subsystems; reactions are grouped by the KEGG pathway of their KEGG reaction, so a group may be only a fragment of its pathway. Arrows are two-way because the pipeline did not curate directions.

- ATP + L-aspartate(1-) <=> 4-phosphonato-L-aspartic acid(2-) + ADP in the intracellular. ATP:L-aspartate 4-phosphotransferase (EC 2.7.2.4), encoded by Plav_1743 or MetaCyc_GHQA_1763_MONOMER.
- H(+) + 4-phosphonato-L-aspartic acid(2-) + NADPH <=> L-aspartate 4-semialdehyde + NADP(+) + phosphate in the intracellular. L-Aspartate-4-semialdehyde:NADP+ oxidoreductase (phosphorylating) (EC 1.2.1.11), encoded by Plav_1426 or Plav_3501 or MetaCyc_GHQA_1443_MONOMER or MetaCyc_GHQA_3547_MONOMER.
- H(+) + NADH(2-) + L-aspartate 4-semialdehyde <=> L-homoserine zwitterion + NAD(+) in the intracellular. L-Homoserine:NAD+ oxidoreductase (EC 1.1.1.3), encoded by Plav_2946.
- H(+) + L-aspartate 4-semialdehyde + NADPH <=> L-homoserine zwitterion + NADP(+) in the intracellular. L-homoserine:NADP+ oxidoreductase (EC 1.1.1.3), encoded by Plav_2946 or MetaCyc_GHQA_2983_MONOMER.
- CoA + O-acetyl-L-homoserine zwitterion <=> acetyl-CoA(4-) + L-homoserine zwitterion in the intracellular. Acetyl-CoA:L-homoserine O-acetyltransferase (EC 2.3.1.31), encoded by Plav_1581 or MetaCyc_GHQA_1599_MONOMER.
- CoA + O-acetyl-L-serine zwitterion <=> acetyl-CoA(4-) + L-serine in the intracellular. acetyl-CoA:L-serine O-acetyltransferase (EC 2.3.1.30), encoded by Plav_2624 or MetaCyc_GHQA_2654_MONOMER.
- H2O + L-cystathionine dizwitterion <=> homocysteine zwitterion + L-serine in the intracellular. L-serine hydro-lyase (adding homocysteine; L-cystathionine-forming) (EC 4.2.1.22), encoded by MetaCyc_GHQA_3699_MONOMER.
- O-succinyl-L-homoserinate(1-) + hydrogen sulfide <=> homocysteine zwitterion + succinate(2-) in the intracellular. O4-succinyl-L-homoserine:hydrogen sulfide S-(3-amino-3-carboxypropyl)transferase (EC 2.5.1.-, 2.5.1.48, 4.2.99.9), encoded by Plav_0409.
- L-methionine zwitterion + (6S)-5,6,7,8-tetrahydrofolate <=> homocysteine zwitterion + 5-methyltetrahydrofolate(2-) in the intracellular. 5-Methyltetrahydrofolate:L-homocysteine S-methyltransferase (EC 2.1.1.13, 2.1.1.14), encoded by Plav_2403 or Plav_0606 or MetaCyc_GHQA_2430_MONOMER.
- H2O + L-cystathionine dizwitterion <=> homocysteine zwitterion + NH4(+) + pyruvate in the intracellular. L-cystathionine L-homocysteine-lyase (deaminating; pyruvate-forming) (EC 4.4.1.8), encoded by Plav_2983 or MetaCyc_GHQA_3023_MONOMER.
- homocysteine zwitterion + 5-methyltetrahydropteroyltri-L-glutamate(4-) <=> tetrahydropteroyltri-L-glutamate(4-) + L-methionine zwitterion in the intracellular. 5-Methyltetrahydropteroyltri-L-glutamate:L-homocysteine S-methyltransferase (EC 2.1.1.14), encoded by Plav_0606 or Plav_2403 or MetaCyc_GHQA_616_MONOMER.
- H2O + ATP + L-methionine zwitterion <=> diphosphate(3-) + S-adenosyl-L-methionine + phosphate in the intracellular. ATP:L-methionine S-adenosyltransferase (EC 2.5.1.6), encoded by Plav_3623 or MetaCyc_GHQA_3669_MONOMER.
- H(+) + S-adenosyl-L-methionine <=> CO(2) + S-adenosylmethioninaminium in the intracellular. S-adenosyl-L-methionine carboxy-lyase [(5-deoxy-5-adenosyl)(3-aminopropyl)methylsulfonium-forming] (EC 4.1.1.50), encoded by Plav_0582 or MetaCyc_GHQA_592_MONOMER.
- H(+) + spermidine(3+) + 5'-S-methyl-5'-thioadenosine <=> putrescine + S-adenosylmethioninaminium in the intracellular. S-adenosylmethioninamine:putrescine 3-aminopropyltransferase (EC 2.5.1.16), encoded by Plav_0583 or MetaCyc_GHQA_593_MONOMER.
- H(+) + 5'-S-methyl-5'-thioadenosine + spermine(4+) <=> spermidine(3+) + S-adenosylmethioninaminium in the intracellular. S-adenosylmethioninamine:spermidine 3-aminopropyltransferase (EC 2.5.1.16, 2.5.1.22), encoded by Plav_0583.
- H(+) + S-adenosyl-L-homocysteine + L-methionine zwitterion <=> homocysteine zwitterion + S-adenosyl-L-methionine in the intracellular. S-Adenosyl-L-methionine:L-homocysteine S-methyltransferase (EC 2.1.1.-, 2.1.1.10), encoded by Plav_0606 or Plav_2403 or MetaCyc_GHQA_1120_MONOMER or MetaCyc_GHQA_2429_MONOMER.
- S-adenosyl-L-homocysteine + H2O <=> homocysteine zwitterion + adenosine in the intracellular. S-Adenosyl-L-homocysteine hydrolase (EC 3.3.1.1), encoded by Plav_0117 or MetaCyc_GHQA_118_MONOMER.
- O-acetyl-L-homoserine zwitterion + hydrogen sulfide <=> homocysteine zwitterion + acetate in the intracellular. O-acetyl-L-homoserine:hydrogen sulfide S-(3-amino-3-carboxypropyl)transferase (EC 2.5.1.49, 4.2.99.10, 4.2.99.8), encoded by Plav_2933 or MetaCyc_GHQA_2970_MONOMER.
- acetate + L-cysteine zwitterion <=> O-acetyl-L-serine zwitterion + hydrogen sulfide in the intracellular. O3-acetyl-L-serine:hydrogen-sulfide 2-amino-2-carboxyethyltransferase (EC 2.5.1.47, 2.5.1.49, 2.5.1.65, 4.2.99.8), encoded by Plav_2990 or Plav_3653 or MetaCyc_GHQA_3699_MONOMER.
- H(+) + S-sulfo-L-cysteine + acetate <=> trioxidosulfanidosulfate(1-) + O-acetyl-L-serine zwitterion in the intracellular. O3-Acetyl-L-serine acetate-lyase (adding hydrogen sulfide) (EC 2.5.1.47, 2.5.1.48), encoded by MetaCyc_GHQA_3699_MONOMER.
- pyruvate + trioxidosulfanidosulfate(1-) <=> 3-mercaptopyruvate + HSO(3)(-) in the intracellular. 3-Mercaptopyruvate:cyanide sulfurtransferase (EC 2.8.1.2), encoded by Plav_2989.
- 2-oxoglutarate + L-cysteine zwitterion <=> 3-mercaptopyruvate + glutamate(1-) in the intracellular. L-cysteine:2-oxoglutarate aminotransferase (EC 2.6.1.1), encoded by Plav_2300.
- 2-oxoglutarate + L-cysteine zwitterion <=> 3-mercaptopyruvate + L-glutamate in the intracellular. L-Cysteine:2-oxoglutarate aminotransferase (EC 2.6.1.1, 2.6.1.3), encoded by Plav_2300.
- 2-oxoglutarate + L-cysteate(1-) <=> 3-sulfonatopyruvate(2-) + L-glutamate in the intracellular. L-cysteate:2-oxoglutarate aminotransferase (EC 2.6.1.1), encoded by Plav_2300 or MetaCyc_GHQA_95_MONOMER or MetaCyc_GHQA_2328_MONOMER.
- 2-oxoglutarate + 3-sulfino-L-alanine <=> 3-sulfinyl-pyruvate + L-glutamate in the intracellular. 3-sulfino-L-alanine:2-oxoglutarate aminotransferase (EC 2.6.1.-, 2.6.1.1), encoded by Plav_2300.
- H(+) + thioredoxin + trioxidosulfanidosulfate(1-) + O-acetyl-L-homoserine zwitterion <=> homocysteine zwitterion + thioredoxin disulfide + acetate + HSO(3)(-) in the intracellular. O-acetyl-L-homoserine acetate-lyase (L-homocysteine forming) (EC 2.5.1.49), encoded by Plav_2933.
- homocysteine zwitterion + betaine <=> N,N-dimethylglycine zwitterion + L-methionine zwitterion in the intracellular. Trimethylaminoacetate:L-homosysteine S-methyltransferase (EC 2.1.1.5), encoded by Plav_0606 or Plav_2403.
- homocysteine zwitterion + (S)-4,5-dihydroxypentane-2,3-dione <=> S-(5-deoxy-D-ribos-5-yl)-L-homocysteine zwitterion in the intracellular. S-(5-deoxy-D-ribos-5-yl)-L-homocysteine homocysteine-lyase [(4S)-4,5-dihydroxypentan-2,3-dione-forming] (EC 4.4.1.21), no gene assigned.
- adenine + S-(5-deoxy-D-ribos-5-yl)-L-homocysteine zwitterion <=> S-adenosyl-L-homocysteine + H2O in the intracellular. S-Adenosyl-L-homocysteine homocysteinylribohydrolase (EC 3.2.2.9), no gene assigned.
- H2O + D-cysteine zwitterion <=> H(+) + NH4(+) + pyruvate + hydrogen sulfide in the intracellular. D-cysteine sulfide-lyase (deaminating; pyruvate-forming) (EC 4.4.1.15), encoded by Plav_0934.
- H2O + L-cysteine zwitterion <=> H(+) + NH4(+) + pyruvate + hydrogen sulfide in the intracellular. L-Cysteine hydrogen-sulfide-lyase (deaminating; pyruvate-forming) (EC 4.1.99.1, 4.4.1.1, 4.4.1.8), encoded by Plav_2983.
- H2O + L-cystine zwitterion <=> NH4(+) + pyruvate + 3-disulfanyl-L-alanine zwitterion in the intracellular. L-Cystine L-Cysteine-lyase (deaminating) (EC 4.4.1.1, 4.4.1.8), encoded by Plav_2983.
- H(+) + H2O + O-succinyl-L-homoserinate(1-) <=> 2 H(+) + NH4(+) + 2-oxobutanoate + succinate(2-) in the intracellular. O-Succinyl-L-homoserine succinate-lyase (deaminating; 2-oxobutanoate-forming) (EC 2.5.1.48, 4.2.99.9), encoded by MetaCyc_GHQA_415_MONOMER.
- H2O + L-cystathionine dizwitterion <=> NH4(+) + 2-oxobutanoate + L-cysteine zwitterion in the intracellular. L-cystathionine cysteine-lyase (deaminating; 2-oxobutanoate-forming) (EC 4.4.1.1), encoded by MetaCyc_GHQA_3699_MONOMER.
- H(+) + succinate(2-) + L-cystathionine dizwitterion <=> L-cysteine zwitterion + O-succinyl-L-homoserinate(1-) in the intracellular. O-Succinyl-L-homoserine succinate-lyase (adding cysteine) (EC 2.5.1.48, 4.2.99.9), encoded by MetaCyc_GHQA_415_MONOMER.
- H2O + 5-(methylsulfanyl)-2,3-dioxopentyl phosphate(2-) <=> S-methyl-5-thio-D-ribulose 1-phosphate(2-) in the intracellular. S-methyl-5-thio-D-ribulose-1-phosphate hydro-lyase (EC 4.2.1.109), encoded by Plav_1852 or MetaCyc_GHQA_2275_MONOMER.
- S-methyl-5-thio-alpha-D-ribose 1-phosphate(2-) <=> S-methyl-5-thio-D-ribulose 1-phosphate(2-) in the intracellular. 5-Methylthio-5-deoxy-D-ribose-1-phosphate ketol-isomerase (EC 5.3.1.23), encoded by Plav_2247 or MetaCyc_GHQA_2275_MONOMER.
- adenine + S-methyl-5-thio-alpha-D-ribose 1-phosphate(2-) <=> 5'-S-methyl-5'-thioadenosine + phosphate in the intracellular. S-methyl-5'-thioadenosine:phosphate S-methyl-5-thio-alpha-D-ribosyl-transferase (EC 2.4.2.28), encoded by Plav_2245 or MetaCyc_GHQA_2273_MONOMER.
- H2O + 5-(methylsulfanyl)-2,3-dioxopentyl phosphate(2-) <=> H(+) + 1,2-dihydroxy-3-keto-5-methylthiopentene + phosphate in the intracellular. 2-hydroxy-5-(methylthio)-3-oxopent-1-enyl phosphate phosphohydrolase (EC 3.1.3.77, 3.1.3.87), encoded by Plav_1854 or MetaCyc_GHQA_1880_MONOMER.
- H(+) + 4-methylthio-2-oxobutanoate + formate <=> dioxygen + 1,2-dihydroxy-3-keto-5-methylthiopentene in the intracellular. 1,2-dihydroxy-5-(methylthio)pent-1-en-3-one:oxygen oxidoreductase (formate-forming) (EC 1.13.11.54), encoded by Plav_1853.
- H(+) + dioxygen + 1,2-dihydroxy-3-keto-5-methylthiopentene <=> H(+) + 3-(methylthio)propionate + carbon monoxide(1+) + formate in the intracellular. 1,2-dihydroxy-5-(methylthio)pent-1-en-3-one:oxygen oxidoreductase (formate- and CO-forming) (EC 1.13.11.53), encoded by Plav_1853.
- H(+) + 3-sulfino-L-alanine <=> L-alanine zwitterion + sulfur dioxide in the intracellular. 3-Sulfino-L-alanine 4-carboxy-lyase (EC 4.1.1.12), encoded by Plav_0095.

Genes: Plav_1743, MetaCyc_GHQA_1763_MONOMER, Plav_1426, Plav_3501, MetaCyc_GHQA_1443_MONOMER, MetaCyc_GHQA_3547_MONOMER, Plav_2946, MetaCyc_GHQA_2983_MONOMER, Plav_0409, Plav_1853, Plav_1852, MetaCyc_GHQA_2275_MONOMER, Plav_2247, Plav_2245, MetaCyc_GHQA_2273_MONOMER, Plav_0583, MetaCyc_GHQA_593_MONOMER, Plav_0582, MetaCyc_GHQA_592_MONOMER, Plav_2403, Plav_0606, MetaCyc_GHQA_2430_MONOMER, Plav_2983, MetaCyc_GHQA_3023_MONOMER, MetaCyc_GHQA_616_MONOMER, Plav_3623, MetaCyc_GHQA_3669_MONOMER, Plav_0117, MetaCyc_GHQA_118_MONOMER, Plav_1854, MetaCyc_GHQA_1880_MONOMER, Plav_2990, Plav_3653, MetaCyc_GHQA_3699_MONOMER, Plav_2624, MetaCyc_GHQA_2654_MONOMER, Plav_2300, MetaCyc_GHQA_95_MONOMER, MetaCyc_GHQA_2328_MONOMER, Plav_0934, Plav_2989, Plav_1581, MetaCyc_GHQA_1599_MONOMER, Plav_2933, MetaCyc_GHQA_2970_MONOMER, Plav_0095, MetaCyc_GHQA_1120_MONOMER, MetaCyc_GHQA_2429_MONOMER, MetaCyc_GHQA_415_MONOMER